Glycine, serine and threonine metabolism in Erysipelothrix larvae
Subsystem of 1514105.0 (lanl/friendlyNets), a genome-scale metabolic model of Erysipelothrix larvae. It holds 16 reactions and 18 genes.
The model file names no subsystems; reactions are grouped by the subsystem or pathway that their identifiers have in BiGG, VMH, KEGG or MetaCyc, so a group may be only a fragment of its pathway.

1. ATP:L-aspartate 4-phosphotransferase, EC 2.7.2.4
   ATP + L-Aspartate ⇌ 4-Phospho-L-aspartate + ADP  (cytosol)
   Genes: WP_067631835.1

2. L-Aspartate-4-semialdehyde:NADP+ oxidoreductase (phosphorylating), EC 1.2.1.11
   NADPH + H+ + 4-Phospho-L-aspartate → NADP + Phosphate + L-Aspartate4-semialdehyde  (cytosol)
   Genes: WP_067631837.1

3. L-Homoserine:NAD+ oxidoreductase, EC 1.1.1.3
   L-Homoserine + NAD ⇌ NADH + H+ + L-Aspartate4-semialdehyde  (cytosol)
   Genes: WP_067631834.1

4. L-Homoserine:NADP+ oxidoreductase, EC 1.1.1.3
   NADP + L-Homoserine ⇌ NADPH + H+ + L-Aspartate4-semialdehyde  (cytosol)
   Genes: WP_067631834.1

5. ATP:(R)-glycerate 3-phosphotransferase, EC 2.7.1.31
   Glycerate + ATP → 3-Phosphoglycerate + ADP + H+  (cytosol)
   Genes: WP_157777126.1

6. 3-Phospho-D-glycerate:NAD+ 2-oxidoreductase, EC 1.1.1.95
   NAD + 3-Phosphoglycerate ⇌ 3-Phosphonooxypyruvate + NADH + H+  (cytosol)
   Genes: WP_067630149.1

7. ATP:L-homoserine O-phosphotransferase, EC 2.7.1.39
   ATP + L-Homoserine → O-Phospho-L-homoserine + ADP + H+  (cytosol)
   Genes: WP_067631828.1

8. O-phospho-L-homoserine phosphate-lyase (adding water;L-threonine-forming), EC 4.2.3.1, 4.2.99.2
   H2O + O-Phospho-L-homoserine → Phosphate + L-Threonine  (cytosol)
   Genes: WP_067631830.1

9. O-phospho-L-serine phosphohydrolase, EC 3.1.3.3
   phosphoserine + H2O → Phosphate + L-Serine  (cytosol)
   Genes: WP_067629801.1

10. L-serine ammonia-lyase, EC 4.2.1.13, 4.3.1.17, 4.3.1.19
   L-Serine → NH3 + Pyruvate  (cytosol)
   Genes: WP_067630823.1 and WP_067630827.1

11. 5,10-Methylenetetrahydrofolate:glycine hydroxymethyltransferase, EC 2.1.2.1
   5-10-Methylenetetrahydrofolate + H2O + Glycine ⇌ Tetrahydrofolate + L-Serine  (cytosol)
   Genes: WP_067634283.1

12. L-serine hydro-lyase (adding homocysteine; L-cystathionine-forming), EC 4.2.1.22
   L-Serine + Homocysteine → (2R)-2-azaniumyl-4-{[(2R)-2-azaniumyl-2-carboxylatoethyl]sulfanyl}butanoate + H2O  (cytosol)

13. S-aminomethyldihydrolipoylprotein:(6S)-tetrahydrofolate aminomethyltransferase (ammonia-forming), EC 2.1.2.10
   Tetrahydrofolate + S-Aminomethyldihydrolipoylprotein → Dihydrolipolprotein + NH3 + 5-10-Methylenetetrahydrofolate  (cytosol)
   Genes: WP_067633958.1 and WP_067633960.1

14. glycine:lipoylprotein oxidoreductase (decarboxylating and acceptor-aminomethylating), EC 1.4.4.2
   Lipoylprotein + Glycine + H+ → S-Aminomethyldihydrolipoylprotein + CO2  (cytosol)
   Genes: WP_067633953.1 or WP_067633955.1

15. choline dehydrogenase, EC 1.1.1.1
   NAD + Choline ⇌ Betaine aldehyde + NADH + H+  (cytosol)
   Genes: WP_067633157.1 or WP_067633163.1 or WP_067632640.1

16. Succinyl-CoA:glycine C-succinyl-transferase(decarboxylating), EC 2.3.1.37
   Glycine + H+ + Succinyl-CoA → CoA + CO2 + 5-Aminolevulinate  (cytosol)

Genes: WP_067630823.1, WP_067630827.1, WP_067631835.1, WP_157777126.1, WP_067634283.1, WP_067631834.1, WP_067631837.1, WP_067631828.1, WP_067629801.1, WP_067631830.1, WP_067633953.1, WP_067633955.1, WP_067630149.1, WP_067633958.1, WP_067633960.1, WP_067633157.1, WP_067633163.1, WP_067632640.1